# De Novo Triacylglycerol Biosynthesis TG(22:0/14:0/16:1(9Z)) (PW135551)

Organism: Mus musculus
Category: Metabolic
Propagated by homology from PW020356

## Reactions among these elements
1. Dihydroxyacetone phosphate + NADH => Glycerol 3-phosphate + NAD; catalysed by Glycerol-3-phosphate dehydrogenase [NAD(+)], cytoplasmic (Gpd1)
2. Docosanoyl-CoA + Glycerol 3-phosphate => Coenzyme A + LysoPA(22:0/0:0); catalysed by Glycerol-3-phosphate acyltransferase (Gpam)
3. LysoPA(22:0/0:0) + Tetradecanoyl-CoA  => Coenzyme A + PA(22:0/14:0); catalysed by 1-Acyl-sn-glycerol-3-phosphate acyltransferase (Agpat2)
4. PA(22:0/14:0) + Water => DG(22:0/14:0/0:0) + Phosphate; catalysed by Phosphatidate phosphatase (Lpin1)
5. DG(22:0/14:0/0:0) + Palmitoleyl-CoA => TG(22:0/14:0/16:1(9Z)) + Coenzyme A; catalysed by Diacylglycerol O-acyltransferase

## Proteins
Glycerol-3-phosphate dehydrogenase [NAD(+)], cytoplasmic (Gpd1, P13707)

## Metabolites
Coenzyme A; DG(22:0/14:0/0:0); Dihydroxyacetone phosphate; Docosanoyl-CoA; Glycerol 3-phosphate; Hydrogen Ion; LysoPA(22:0/0:0); NAD; NADH; PA(22:0/14:0); Palmitoleyl-CoA; Phosphate; Tetradecanoyl-CoA ; TG(22:0/14:0/16:1(9Z)); Water

## Summary
A triglyceride (TG, triacylglycerol, TAG, or triacylglyceride) is an ester derived from glycerol and three fatty acids. Triglycerides are the main constituents of body fat in humans and other animals, as well as vegetable fat. They are also present in the blood to enable the bidirectional transference of adipose fat and blood glucose from the liver, and are a major component of human skin oils. (Wikipedia) De novo biosynthesis of triglycerides is also known as the phosphatidic acid pathway, and it is mainly associated with the liver and adipose tissue. All membrane-localized enzymes are coloured dark green in the image. First, dihydroxyacetone phosphate (or glycerone phosphate) from glycolysis is used by the cytosolic enzyme glycerol-3-phosphate dehydrogenase [NAD(+)] to synthesize sn-glycerol 3-phosphate. Second, the mitochondrial outer membrane enzyme glycerol-3-phosphate acyltransferase esterifies an acyl-group to the sn-1 position of sn-glycerol 3-phosphate to form 1-acyl-sn-glycerol 3-phosphate (lysophosphatidic acid or LPA). The next three steps are localized to the endoplasmic reticulum membrane. The enzyme 1-acyl-sn-glycerol-3-phosphate acyltransferase converts LPA into phosphatidic acid (1,2-diacyl-sn-glycerol 3-phosphate) by esterifying an acyl-group to the sn-2 position of the glycerol backbone. Next, magnesium-dependent phosphatidate phosphatase catalyzes the conversion of phosphatidic acid into diacylglycerol. Last, the enzyme diacylglycerol O-acyltransferase synthesizes triacylglycerol from diacylglycerol and a fatty acyl-CoA.